SRR9275368.asm1 (Gibbons-Lab/2021_microbiome_course_data): Exchange and demand reactions
Organism: an organism or community that the file does not name
248 reactions.

Boundary reactions, cytosol, leaves the system: 2-Octaprenyl-6-hydroxyphenol; P-Cresol; Lipoate (protein bound); (2R,4S)-2-methyl-2,3,3,4-tetrahydroxytetrahydrofuran.

Boundary reactions, extracellular space, both ways: (R)-Propane-1,2-diol; (S)-Propane-1,2-diol; 1,4-alpha-D-glucan; 2,5-diketo-D-gluconate; 2 Hydroxymethyl phenol; N 2 methyl 3 5 dinitrophenyl 4 methyl 3 5 dinitroaniline; 2 methylpropanoic acid; 2-Phosphoglycolate; 3,4-Dihydroxybenzoate; N N bis 3 5 dinitrotolyl amine; 3 AMP; 3 CMP; Guanosine 3 phosphate; 3 methylbutanoic acid; 3 UMP; 4-Aminobutanoate; 4-Amino-5-hydroxymethyl-2-methylpyrimidine; 4-Hydroxy-benzyl alcohol; 4-Hydroxybenzoate; Trans 4 Hydroxy L proline; 5-Dehydro-D-gluconate; 5'-deoxyribose; 5-Methylthio-5-deoxy-D-ribulose 1-phosphate; L-alanine-L-glutamate; Alpha L Arabinan; L-Cysteate; 3 Hydroxy 4Z decenic acid; 3 hydroxyoctanoic acid; D-Arabitol; L Arabinitol; Acetoacetate; Acetaldehyde; N-Acetyl-D-glucosamine; N-Acetyl-D-mannosamine; N-Acetylneuraminate; R Acetoin; Acetamide; Adenine; 2-Oxoglutarate; Beta-Alanine; Ala L asp L; Ala L glu L; D-Alanine; L-Alanine; D-Alanyl-D-alanine; AMP; N-Acetyl-D-glucosamine(anhydrous)N-Acetylmuramic acid; L-Arabinose; Alpha-L-Arabinan (3 subunits); Arbutin; L-Arginine; L-Ascorbate; L-Asparagine; L-Aspartate; Biotin; Benzoate; Calcium; L-Carnosine; Cellobiose; Cys Gly; Choline; Choline sulfate; N,N'-diacetylchitobiose; Citrate; Chloride; CMP; CO2; Carbon monoxide; Coenzyme A; Co2+; Creatine cytosol; L-Carnitine; Cytosine; Copper; L-Cysteine; Deoxycytidine; Dextrin; Deoxyribose; 1-deoxy-D-xylulose; Enterochelin; Ethanolamine; Fe2+; Iron (Fe3+); Fe(III)dicitrate; Ferrypyoverdine P putida KT2440 specific; Fe-enterobactin; Folate; D-Fructose; L-fuculose; D-Glucose 1-phosphate; Sn-Glycero-3-phosphocholine; Sn-Glycero-3-phosphoethanolamine; Glycerophosphoglycerol; Sn-Glycero-3-phospho-1-inositol; Glycerophosphoserine; Beta D-Galactose; D-Galactose; Galactomannan(n=4 repeat units mannose, alpha-1,4 man); Galactomannan(n=6 repeat units mannose, alpha-1,4 man); Galactitol; D-Glucosamine; Glycolaldehyde; D-Glucose; Alpha D-glucose; Glucomannan (n=4 repeat units, glc beta-1,4 man); Glucomannan (n=6 repeat units, glc beta-1,4 man); D Gluconate; D-Gluconate; D-Glucarate; L-Glutamine; L-Glutamate; Beta-1,3/1,4-glucan (Barley, n=4, Glc beta1->3,4 Glc); Beta-1,3/1,4-glucan (Barley, n=6, Glc beta1->3,4 Glc); Glutarate; Gly asn L; Gly asp L; Glycine; Gly glu L; Gly pro L C7H12N2O3; D-Glyceraldehyde; Glycine betaine; Glycerol 2-phosphate; Glycerol 3-phosphate; Glycerol; Glycolate; GMP; Guanosine; Reduced glutathione; Guanine; H2O; Hydrogen sulfide; H+; L-Histidine; Hydroquinone; Hexanoate (n-C6:0); Hypoxanthine; Isobutanol; L-Idonate; L-Isoleucine; Myo-Inositol; Iron bound extracellular staphyloferrin A; Iron bound extracellular staphyloferrin B; Potassium; Lactose; L-Leucine; Lipoate; Laminaribiose; L-Lysine; D-Malate; Maltose.

Boundary reactions, extracellular space, both ways: Maltoheptaose; Maltohexaose; Maltotriose; Maltotetraose; D-Mannose; Mannobiose (beta-1,4); Mannotriose (beta-1,4); Mannotetraose; Melibiose; Methanol; Met L ala L C8H16N2O3S; D-Methionine; L-Methionine; L methionine R oxide; L Methionine S oxide; L-methionine-R-sulfoxide; L-Methionine Sulfoxide; Magnesium; S-Methyl-L-methionine; Manganese; D-Mannitol; Molybdate; Methanesulfonate; Ammonium; Nitrite; Nitrate; O2; Octadecenoate (n-C18:1); Ornithine; Oxalate; Phenylacetaldehyde; Phenylethyl alcohol; Phenethylamine; L-Phenylalanine; Protoheme; Phosphate; Propionate (n-C3:0); Propanoyl phosphate; Diphosphate; Phosphonate; L-Proline; Proline-histidine-glutamine tripeptide; O-Phospho-L-serine; Putrescine; Pyoverdine P putida specific; Alpha-D-Ribose 5-phosphate; Raffinose; Ribitol; D-Ribose; Riboflavin C17H20N4O6; L-Rhamnose; Sulfur; Salmochelin-S4; Salmochelin-S4-Fe-III; Salicin; D-Sorbitol; Selenate; D-Serine; L-Serine; Serine-glutamine-glycine tripeptide; Shikimate; Selenite; Sulfate; Spermidine; Starch; Staphyloferrin A; Staphyloferrin B; Succinate; Sucrose; L-tartrate; Taurine; Thiamin; L-Threonine; L-Threonine O-3-phosphate; 2 4 6 Trinitrotoluene; Trehalose; L-Tryptophan; Thiosulfate; Trithionate; L-Tyrosine; Undecaprenyl diphosphate; Undecaprenyl phosphate; UMP; Uracil; Urate; Urea; Uridine; L-Valine; Xanthine; Xylotriose; D-Xylose; Xylan (4 backbone units, 1 glcur side chain); Xylobiose; Zinc.